De Novo Triacylglycerol Biosynthesis TG(20:4(5Z,8Z,11Z,14Z)/22:5(7Z,10Z,13Z,16Z,19Z)/20:5(5Z,8Z,11Z,14Z,17Z)) (SMP0024962, PW025837)

Organism: Homo sapiens
Category: Metabolic

Summary
A triglyceride (TG, triacylglycerol, TAG, or triacylglyceride) is an ester derived from glycerol and three fatty acids. Triglycerides are the main constituents of body fat in humans and other animals, as well as vegetable fat. They are also present in the blood to enable the bidirectional transference of adipose fat and blood glucose from the liver, and are a major component of human skin oils. (Wikipedia) De novo biosynthesis of triglycerides is also known as the phosphatidic acid pathway, and it is mainly associated with the liver and adipose tissue. All membrane-localized enzymes are coloured dark green in the image. First, dihydroxyacetone phosphate (or glycerone phosphate) from glycolysis is used by the cytosolic enzyme glycerol-3-phosphate dehydrogenase [NAD(+)] to synthesize sn-glycerol 3-phosphate. Second, the mitochondrial outer membrane enzyme glycerol-3-phosphate acyltransferase esterifies an acyl-group to the sn-1 position of sn-glycerol 3-phosphate to form 1-acyl-sn-glycerol 3-phosphate (lysophosphatidic acid or LPA). The next three steps are localized to the endoplasmic reticulum membrane. The enzyme 1-acyl-sn-glycerol-3-phosphate acyltransferase converts LPA into phosphatidic acid (1,2-diacyl-sn-glycerol 3-phosphate) by esterifying an acyl-group to the sn-2 position of the glycerol backbone. Next, magnesium-dependent phosphatidate phosphatase catalyzes the conversion of phosphatidic acid into diacylglycerol. Last, the enzyme diacylglycerol O-acyltransferase synthesizes triacylglycerol from diacylglycerol and a fatty acyl-CoA.

Proteins
Glycerol-3-phosphate acyltransferase 1, mitochondrial (GPAM, Q9HCL2); Glycerol-3-phosphate dehydrogenase [NAD(+)], cytoplasmic (GPD1, P21695); 1-acyl-sn-glycerol-3-phosphate acyltransferase alpha (AGPAT1, Q99943); Diacylglycerol O-acyltransferase 1 (DGAT1, O75907); Phosphatidate phosphatase LPIN1 (LPIN1, Q14693)

Metabolites
Arachidonyl-CoA; Clupanodonoyl-CoA; Coenzyme A; DG(20:4(5Z,8Z,11Z,14Z)/22:5(7Z,10Z,13Z,16Z,19Z)/0:0); Dihydroxyacetone phosphate; Eicosapentaenoyl-CoA; Glycerol 3-phosphate; Hydrogen Ion; LPA(20:4(5Z,8Z,11Z,14Z)/0:0); NAD; NADH; PA(20:4(5Z,8Z,11Z,14Z)/22:5(7Z,10Z,13Z,16Z,19Z)); Phosphate; TG(20:4(5Z,8Z,11Z,14Z)/22:5(7Z,10Z,13Z,16Z,19Z)/20:5(5Z,8Z,11Z,14Z,17Z)); Water

Steps
1. NADH + Dihydroxyacetone phosphate + Hydrogen Ion => NAD + Glycerol 3-phosphate; catalyst: Glycerol-3-phosphate dehydrogenase [NAD(+)], cytoplasmic (GPD1)
2. Arachidonyl-CoA + Glycerol 3-phosphate => Coenzyme A + LPA(20:4(5Z,8Z,11Z,14Z)/0:0); catalyst: Glycerol-3-phosphate acyltransferase 1, mitochondrial (GPAM)
3. Clupanodonoyl-CoA + LPA(20:4(5Z,8Z,11Z,14Z)/0:0) => Coenzyme A + PA(20:4(5Z,8Z,11Z,14Z)/22:5(7Z,10Z,13Z,16Z,19Z)); catalyst: 1-acyl-sn-glycerol-3-phosphate acyltransferase alpha (AGPAT1)
4. Water + PA(20:4(5Z,8Z,11Z,14Z)/22:5(7Z,10Z,13Z,16Z,19Z)) => DG(20:4(5Z,8Z,11Z,14Z)/22:5(7Z,10Z,13Z,16Z,19Z)/0:0) + Phosphate; catalyst: Phosphatidate phosphatase LPIN1 (LPIN1)
5. DG(20:4(5Z,8Z,11Z,14Z)/22:5(7Z,10Z,13Z,16Z,19Z)/0:0) + Eicosapentaenoyl-CoA => Coenzyme A + TG(20:4(5Z,8Z,11Z,14Z)/22:5(7Z,10Z,13Z,16Z,19Z)/20:5(5Z,8Z,11Z,14Z,17Z)); catalyst: Diacylglycerol O-acyltransferase 1 (DGAT1)

Linked pathways
Glycolysis via Dihydroxyacetone phosphate

References
PMID 18238778, PMID 21873652, PMID 16214399, PMID 8944226, PMID 24549054, PMID 7772607, PMID 14702039, PMID 17974005